One carbon pool by folate - Sphingobium sp. AntQ-1
KEGG pathway spag00670
Organism: Sphingobium sp. AntQ-1 (Prokaryotes > Bacteria > Alphaproteobacteria > Sphingobium)
Projected from a reference pathway through KEGG orthologs, so not all of it need apply to this organism.
Only part of this genome's gene assignments is listed here.
Class: Metabolism > Metabolism of cofactors and vitamins

[C1-unit interconversion, prokaryotes (module M00140, partly present)]
(1) Tetrahydrofolate <=> 5,10-Methylenetetrahydrofolate. 5,10-Methylenetetrahydrofolate + Glycine + H2O <=> Tetrahydrofolate + L-Serine (R00945, EC 2.1.2.1). Catalysed by glycine hydroxymethyltransferase: glyA2 (sphantq_00248).
(2) 5,10-Methylenetetrahydrofolate <=> 5,10-Methenyltetrahydrofolate. 5,10-Methylenetetrahydrofolate + NADP+ <=> 5,10-Methenyltetrahydrofolate + NADPH (R01220, EC 1.5.1.5). Catalysed by methylenetetrahydrofolate dehydrogenase (NADP+) / methenyltetrahydrofolate cyclohydrolase: folD_1 (sphantq_01336), folD_2 (sphantq_03757).
(3) 5,10-Methenyltetrahydrofolate <=> 10-Formyltetrahydrofolate. 5,10-Methenyltetrahydrofolate + H2O <=> 10-Formyltetrahydrofolate + H+ (R01655, EC 3.5.4.9). Catalysed by methylenetetrahydrofolate dehydrogenase (NADP+) / methenyltetrahydrofolate cyclohydrolase: folD_1, folD_2.
(4) 10-Formyltetrahydrofolate <=> Tetrahydrofolate. Reaction R00943.

[Methionine degradation (module M00035, partly present)]
(1) L-Methionine => S-Adenosyl-L-methionine. Orthophosphate + Diphosphate + S-Adenosyl-L-methionine <=> ATP + L-Methionine + H2O (R00177, EC 2.5.1.6). Catalysed by S-adenosylmethionine synthetase: metK (sphantq_03131).
(2) S-Adenosyl-L-methionine => S-Adenosyl-L-homocysteine. Reaction R04858.
(3) S-Adenosyl-L-homocysteine => L-Homocysteine. S-Adenosyl-L-homocysteine + H2O <=> Adenosine + L-Homocysteine (R00192, EC 3.13.2.1). Catalysed by adenosylhomocysteinase: ahcY (sphantq_03563).
(4) L-Serine + L-Homocysteine => L-Cystathionine. Reaction R01290.

[Further reactions]
5-Methyltetrahydrofolate <=> Tetrahydrofolate. 5-Methyltetrahydrofolate + L-Homocysteine <=> Tetrahydrofolate + L-Methionine (R00946, EC 2.1.1.13). Catalysed by 5-methyltetrahydrofolate--homocysteine methyltransferase: metH_1 (sphantq_01240), metH_2 (sphantq_01241).
Tetrahydrofolate <=> 5,10-Methylenetetrahydrofolate. [Protein]-S8-aminomethyldihydrolipoyllysine + Tetrahydrofolate <=> Dihydrolipoylprotein + 5,10-Methylenetetrahydrofolate + Ammonia (R04125, EC 2.1.2.10). Catalysed by glycine cleavage system T protein (aminomethyltransferase): gcvT (sphantq_01047).
5,10-Methylenetetrahydrofolate <=> Dihydrofolate. dUMP + 5,10-Methylenetetrahydrofolate <=> Dihydrofolate + dTMP (R02101, EC 2.1.1.45). Catalysed by thymidylate synthase: thyA_1 (sphantq_01730), thyA_2 (sphantq_03411).
Dihydrofolate <=> Tetrahydrofolate. Tetrahydrofolate + NAD+ <=> Dihydrofolate + NADH + H+ (R00936, EC 1.5.1.3). Catalysed by dihydrofolate reductase: dhfrIII (sphantq_03106).
Dihydrofolate <=> Tetrahydrofolate. Tetrahydrofolate + NADP+ <=> Dihydrofolate + NADPH + H+ (R00939, EC 1.5.1.3). Catalysed by dihydrofolate reductase: dhfrIII.
5,10-Methenyltetrahydrofolate => Folinic acid. Folinic acid <=> 5,10-Methenyltetrahydrofolate + H2O (R02300, EC 2.1.2.10). Catalysed by glycine cleavage system T protein (aminomethyltransferase): gcvT.
5,10-Methenyltetrahydrofolate => Tetrahydrofolate. 5'-Phosphoribosylglycinamide + 5,10-Methenyltetrahydrofolate + H2O <=> 5'-Phosphoribosyl-N-formylglycinamide + Tetrahydrofolate (R04326, EC 2.1.2.2). Catalysed by phosphoribosylglycinamide formyltransferase 1: purN (sphantq_01347).
10-Formyltetrahydrofolate => Tetrahydrofolate. 10-Formyltetrahydrofolate + H2O <=> Formate + Tetrahydrofolate (R00944, EC 3.5.1.10). Catalysed by formyltetrahydrofolate deformylase: purU (sphantq_03756).
10-Formyltetrahydrofolate <=> Tetrahydrofolate. 10-Formyltetrahydrofolate + 5'-Phosphoribosylglycinamide <=> Tetrahydrofolate + 5'-Phosphoribosyl-N-formylglycinamide (R04325, EC 2.1.2.2). Catalysed by phosphoribosylglycinamide formyltransferase 1: purN.
10-Formyltetrahydrofolate <=> Tetrahydrofolate. 10-Formyltetrahydrofolate + 1-(5'-Phosphoribosyl)-5-amino-4-imidazolecarboxamide <=> Tetrahydrofolate + 1-(5'-Phosphoribosyl)-5-formamido-4-imidazolecarboxamide (R04560, EC 2.1.2.3). Catalysed by phosphoribosylaminoimidazolecarboxamide formyltransferase / IMP cyclohydrolase: purH (sphantq_01885).
Folate => Tetrahydrofolate. Tetrahydrofolate + 2 NAD+ <=> Folate + 2 NADH + 2 H+ (R00937, EC 1.5.1.3). Catalysed by dihydrofolate reductase: dhfrIII.
Folate => Tetrahydrofolate. Tetrahydrofolate + 2 NADP+ <=> Folate + 2 NADPH + 2 H+ (R00940, EC 1.5.1.3). Catalysed by dihydrofolate reductase: dhfrIII.
Folate <=> Dihydrofolate. Dihydrofolate + NAD+ <=> Folate + NADH + H+ (R02235, EC 1.5.1.3). Catalysed by dihydrofolate reductase: dhfrIII.
Folate <=> Dihydrofolate. Dihydrofolate + NADP+ <=> Folate + NADPH + H+ (R02236, EC 1.5.1.3). Catalysed by dihydrofolate reductase: dhfrIII.

[Other genes on the map]
gcvPA (sphantq_01045): glycine cleavage system P protein (glycine dehydrogenase) subunit 1 [K00282; EC 1.4.4.2]
lpd3 (sphantq_02647): dihydrolipoyl dehydrogenase [K00382; EC 1.8.1.4]
lpd (sphantq_03640): dihydrolipoyl dehydrogenase [K00382; EC 1.8.1.4]
gcvH (sphantq_01046): glycine cleavage system H protein [K02437]
